One subsystem of B_wexlerae (DriesClose/Validation-PaRMMoSaHN), a genome-scale metabolic model of an organism or community that the file does not name: 9 reactions and 6 genes.

1. D-Ribose 1,5-phosphomutase, EC 5.4.2.7, 2.7.5.6
   Ribose 1-phosphate ⇌ ribose-5-phosphate  (cytosol)
   Genes: KMAKEL_07510 or KMAKEL_08225

2. alpha-D-Hexose 1-phosphate 1,6-phosphomutase, EC 5.4.2.2, 2.7.5.1
   alpha-D-Hexose 1-phosphate ⇌ alpha-D-Hexose 6-phosphate  (cytosol)
   Genes: KMAKEL_07510

3. 1,4-alpha-D-Glucan:orthophosphate alpha-D-glucosyltransferase, EC 2.4.1.1
   Phosphate + Starch → Glucose-1-phosphate + Amylose  (cytosol)
   Genes: KMAKEL_06790 or KMAKEL_07480

4. alpha-D-Glucose 1-phosphate 1,6-phosphomutase, EC 5.4.2.2, 2.7.5.1
   Glucose-1-phosphate ⇌ D-glucose-6-phosphate  (cytosol)
   Genes: KMAKEL_07510

5. glycogen phosphorylase, EC 2.4.1.1
   Phosphate + branching glycogen ⇌ Glucose-1-phosphate + glycogen(n-1)branch  (cytosol)
   Genes: KMAKEL_06790 or KMAKEL_07480

6. alpha-D-glucose 1,6-phosphomutase, EC 5.4.2.2, 2.7.5.1
   Glucose-1-phosphate ⇌ beta-D-Glucose 6-phosphate  (cytosol)
   Genes: KMAKEL_07510

7. Cyclomaltodextrin dextrin-hydrolase (decyclizing), EC 3.2.1.54, 3.2.1.12, 3.2.1.13
   H2O + Cyclomaltodextrin ⇌ Maltodextrin  (cytosol)
   Genes: KMAKEL_03420 or KMAKEL_11620

8. D-Ribose 1,5-phosphomutase, EC 5.4.2.7, 2.7.5.6
   Ribose 1-phosphate ⇌ alpha-D-Ribose 5-phosphate  (cytosol)
   Genes: KMAKEL_07510 or KMAKEL_08225

9. R06185, EC 2.4.1.1
   Phosphate + Dextrin → Glucose-1-phosphate + Amylose  (cytosol)
   Genes: KMAKEL_06790 or KMAKEL_07480

Genes: KMAKEL_07510, KMAKEL_08225, KMAKEL_06790, KMAKEL_07480, KMAKEL_03420, KMAKEL_11620

Subsystem: starch degradation III